One subsystem of 1234 (emmaatlls/git_repository_emma), a genome-scale metabolic model of an organism or community that the file does not name: 12 reactions and 17 genes.
The model file names no subsystems; reactions are grouped by the subsystem or pathway that their identifiers have in BiGG, VMH, KEGG or MetaCyc, so a group may be only a fragment of its pathway.

1. 3-HYDROXYBUTYRATE-DEHYDROGENASE-RXN, EC 1.1.1.30
   (R)-3-Hydroxybutanoate + Nicotinamide adenine dinucleotide <-> Acetoacetate + H+ + Nicotinamide adenine dinucleotide - reduced  (cytosol)
   Genes: ECPGAH_01971 or ECPGAH_03136
   Rhea 20521, 20522; KEGG R01361; MetaNetX MNXR96232

2. Butanol synthase, EC 1.1.1.-
   Butanal + H+ + Nicotinamide adenine dinucleotide - reduced <-> 1-Butanol + Nicotinamide adenine dinucleotide  (cytosol)
   Genes: ECPGAH_00183 or ECPGAH_00309 or ECPGAH_00671 or ECPGAH_02096 or ECPGAH_03031 or ECPGAH_04567 or ECPGAH_05567
   Rhea 33199, 33200; KEGG R03544; MetaNetX MNXR95728

3. Butanol synthase (NADPH), EC 1.1.1.-, 1.1.1.1, 1.1.1.188, 1.1.1.2, 1.1.1.21
   Butanal + H+ + Nicotinamide adenine dinucleotide phosphate - reduced -> 1-Butanol + Nicotinamide adenine dinucleotide phosphate  (cytosol)
   KEGG R03545; MetaNetX MNXR95729

4. HCO3 equilibration reaction, EC 4.2.1.1
   CO2 + H2O <-> H+ + Bicarbonate  (cytosol)
   Genes: ECPGAH_01797 (can also be spontaneous)
   Rhea 10748, 10749; KEGG R00132, R10092; MetaNetX MNXR100482

5. HMGL_2
   Hydroxymethylglutaryl CoA -> Acetoacetate + Acetyl-CoA  (cytosol)
   Genes: ECPGAH_00784 or ECPGAH_01262 or ECPGAH_04667

6. Phosphate butyryltransferase, EC 2.3.1.19
   Butanoyl-CoA + Phosphate <-> Butanoyl phosphate + Coenzyme A  (cytosol)
   Genes: ECPGAH_00975
   Rhea 20892, 20893; KEGG R01174; MetaNetX MNXR102390

7. VACOAI_2
   4 H+ + Vinylacetyl-CoA <-> Crotonyl-CoA  (cytosol)

8. Acetoin dehydrogenase, EC 1.1.1.303
   R Acetoin + Nicotinamide adenine dinucleotide -> Diacetyl + H+ + Nicotinamide adenine dinucleotide - reduced  (cytosol)
   Genes: ECPGAH_03481 or ECPGAH_05582
   Rhea 22900, 22901; KEGG R02855; MetaNetX MNXR95419

9. ACTD_1
   Diacetyl + Nicotinamide adenine dinucleotide - reduced + H+ -> R Acetoin + Nicotinamide adenine dinucleotide  (cytosol)
   Genes: ECPGAH_00307

10. Acetoin dehydrogenase
   R Acetoin + Nicotinamide adenine dinucleotide phosphate -> Diacetyl + H+ + Nicotinamide adenine dinucleotide phosphate - reduced  (cytosol)
   Genes: ECPGAH_05582
   KEGG R02856; MetaNetX MNXR95421

11. SAOR
   Diacetyl + Nicotinamide adenine dinucleotide - reduced + H+ -> S-acetoin + Nicotinamide adenine dinucleotide  (cytosol)
   Genes: ECPGAH_00307

12. ARSR
   R Acetoin <-> S-acetoin  (cytosol)

Subsystem: Butanoate metabolism